Metabolic_model_2008_MOPS_acetate_lb1000_GPR (medeirosfilho1/Integration-paeruginosa): tRNA charging
Organism: Pseudomonas aeruginosa PAO1
17 reactions and 21 genes.
The model file names no subsystems; reactions are grouped by the subsystem or pathway that their identifiers have in BiGG, VMH, KEGG or MetaCyc, so a group may be only a fragment of its pathway.

1. Alanyl-tRNA synthetase (ALATRS), EC 6.1.1.7
   L-Alanine + ATP + tRNA(Ala) <-> L-Alanyl-tRNA(Ala) + AMP + Diphosphate  (cytosol)
   Genes: alaS [PA0903]

2. Arginyl-tRNA synthetase (ARGTRS), EC 6.1.1.19
   L-Arginine + ATP + tRNA(Arg) -> AMP + L-Arginyl-tRNA(Arg) + Diphosphate  (cytosol)
   Genes: argS [PA5051]

3. Aspartyl-tRNA synthetase (ASPTRS), EC 6.1.1.12, 6.1.1.23
   L-Aspartate + ATP + tRNA(Asp) -> AMP + L-Aspartyl-tRNA(Asp) + Diphosphate  (cytosol)
   Genes: aspS [PA0963]

4. Cysteinyl-tRNA synthetase (CYSTRS), EC 6.1.1.15, 6.1.1.16
   ATP + L-Cysteine + tRNA(Cys) -> AMP + L-Cysteinyl-tRNA(Cys) + Diphosphate  (cytosol)
   Genes: cysS [PA1795]

5. Glycyl-tRNA synthetase (GLYTRS), EC 6.1.1.14
   ATP + Glycine + tRNA(Gly) -> AMP + Glycyl-tRNA(Gly) + Diphosphate  (cytosol)
   Genes: glyS [PA0008] and glyQ [PA0009]

6. Histidyl-tRNA synthetase (HISTRS), EC 6.1.1.21
   ATP + L-Histidine + tRNA(His) -> AMP + L-Histidyl-tRNA(His) + Diphosphate  (cytosol)
   Genes: hisS [PA3802] or PA4939

7. Isoleucyl-tRNA synthetase (ILETRS), EC 6.1.1.5
   ATP + L-Isoleucine + tRNA(Ile) -> AMP + L-Isoleucyl-tRNA(Ile) + Diphosphate  (cytosol)
   Genes: ileS [PA4560]

8. Leucyl-tRNA synthetase (LEUTRS), EC 6.1.1.4
   ATP + L-Leucine + tRNA(Leu) -> AMP + L-Leucyl-tRNA(Leu) + Diphosphate  (cytosol)
   Genes: leuS [PA3987]

9. Lysyl-tRNA synthetase (LYSTRS), EC 6.1.1.6
   ATP + L-Lysine + tRNA(Lys) -> AMP + L-Lysine-tRNA (Lys) + Diphosphate  (cytosol)
   Genes: lysS [PA3700]

10. Methionyl-tRNA synthetase (METTRS), EC 6.1.1.10
   ATP + L-Methionine + tRNA(Met) -> AMP + L-Methionyl-tRNA (Met) + Diphosphate  (cytosol)
   Genes: metG [PA3482]

11. Phenylalanyl-tRNA synthetase (PHETRS), EC 6.1.1.20
   ATP + L-Phenylalanine + tRNA(Phe) -> AMP + L-Phenylalanyl-tRNA(Phe) + Diphosphate  (cytosol)
   Genes: pheT [PA2739] and pheS [PA2740]

12. Prolyl-tRNA synthetase (PROTRS), EC 6.1.1.15
   ATP + L-Proline + tRNA(Pro) -> AMP + Diphosphate + L-Prolyl-tRNA(Pro)  (cytosol)
   Genes: proS [PA0956]

13. Seryl-tRNA synthetase (SERTRS), EC 6.1.1.11
   ATP + L-Serine + tRNA(Ser) -> AMP + Diphosphate + L-Seryl-tRNA(Ser)  (cytosol)
   Genes: serS [PA2612]

14. Threonyl-tRNA synthetase (THRTRS), EC 6.1.1.3
   ATP + L-Threonine + tRNA(Thr) -> AMP + Diphosphate + L-Threonyl-tRNA(Thr)  (cytosol)
   Genes: thrS [PA2744]

15. Tryptophanyl-tRNA synthetase (TRPTRS), EC 6.1.1.2
   ATP + tRNA(Trp) + L-Tryptophan -> AMP + Diphosphate + L-Tryptophanyl-tRNA(Trp)  (cytosol)
   Genes: trpS [PA4439]

16. Tyrosyl-tRNA synthetase (TYRTRS), EC 6.1.1.1
   ATP + tRNA(Tyr) + L-Tyrosine -> AMP + Diphosphate + L-Tyrosyl-tRNA(Tyr)  (cytosol)
   Genes: tyrZ [PA0668] or tyrS [PA4138]

17. Valyl-tRNA synthetase (VALTRS), EC 6.1.1.9
   ATP + tRNA(Val) + L-Valine -> AMP + Diphosphate + L-Valyl-tRNA(Val)  (cytosol)
   Genes: valS [PA3834]